GECKO model of TFA model of The Consensus Genome-Scale Metabolic Model of Yeast (SchubertP/DeleteriousGenes): Transport [vm, gm]
Organism: Saccharomyces cerevisiae S288C
8 reactions.

1. 1-phosphatidyl-1D-myo-inositol 3-phosphate (1-16:0, 2-16:1) transport, vacuolar membrane-Golgi membrane (tx_pail3p160161_vm2gm)
   1-phosphatidyl-1D-myo-inositol 3-phosphate (1-16:0, 2-16:1) [vacuolar membrane] <=> 1-phosphatidyl-1D-myo-inositol 3-phosphate (1-16:0, 2-16:1) [Golgi membrane]

2. 1-phosphatidyl-1D-myo-inositol 3-phosphate (1-16:0, 2-18:1) transport, vacuolar membrane-Golgi membrane (tx_pail3p160181_vm2gm)
   1-phosphatidyl-1D-myo-inositol 3-phosphate (1-16:0, 2-18:1) [vacuolar membrane] <=> 1-phosphatidyl-1D-myo-inositol 3-phosphate (1-16:0, 2-18:1) [Golgi membrane]

3. 1-phosphatidyl-1D-myo-inositol 3-phosphate (1-16:1, 2-16:1) transport, vacuolar membrane-Golgi membrane (tx_pail3p161161_vm2gm)
   1-phosphatidyl-1D-myo-inositol 3-phosphate (1-16:1, 2-16:1) [vacuolar membrane] <=> 1-phosphatidyl-1D-myo-inositol 3-phosphate (1-16:1, 2-16:1) [Golgi membrane]

4. 1-phosphatidyl-1D-myo-inositol 3-phosphate (1-16:1, 2-18:1) transport, vacuolar membrane-Golgi membrane (tx_pail3p161181_vm2gm)
   1-phosphatidyl-1D-myo-inositol 3-phosphate (1-16:1, 2-18:1) [vacuolar membrane] <=> 1-phosphatidyl-1D-myo-inositol 3-phosphate (1-16:1, 2-18:1) [Golgi membrane]

5. 1-phosphatidyl-1D-myo-inositol 3-phosphate (1-18:0, 2-16:1) transport, vacuolar membrane-Golgi membrane (tx_pail3p180161_vm2gm)
   1-phosphatidyl-1D-myo-inositol 3-phosphate (1-18:0, 2-16:1) [vacuolar membrane] <=> 1-phosphatidyl-1D-myo-inositol 3-phosphate (1-18:0, 2-16:1) [Golgi membrane]

6. 1-phosphatidyl-1D-myo-inositol 3-phosphate (1-18:0, 2-18:1) transport, vacuolar membrane-Golgi membrane (tx_pail3p180181_vm2gm)
   1-phosphatidyl-1D-myo-inositol 3-phosphate (1-18:0, 2-18:1) [vacuolar membrane] <=> 1-phosphatidyl-1D-myo-inositol 3-phosphate (1-18:0, 2-18:1) [Golgi membrane]

7. 1-phosphatidyl-1D-myo-inositol 3-phosphate (1-18:1, 2-16:1) transport, vacuolar membrane-Golgi membrane (tx_pail3p181161_vm2gm)
   1-phosphatidyl-1D-myo-inositol 3-phosphate (1-18:1, 2-16:1) [vacuolar membrane] <=> 1-phosphatidyl-1D-myo-inositol 3-phosphate (1-18:1, 2-16:1) [Golgi membrane]

8. 1-phosphatidyl-1D-myo-inositol 3-phosphate (1-18:1, 2-18:1) transport, vacuolar membrane-Golgi membrane (tx_pail3p181181_vm2gm)
   1-phosphatidyl-1D-myo-inositol 3-phosphate (1-18:1, 2-18:1) [vacuolar membrane] <=> 1-phosphatidyl-1D-myo-inositol 3-phosphate (1-18:1, 2-18:1) [Golgi membrane]